Model Exported from COBRA Toolbox (emilpaulitz/PCM): MetaCyc:glucose and glucose-1-phosphate degradation
Organism: an organism or community that the file does not name
5 reactions and 1 gene.

1. D-glucono-1,5-lactone lactonohydrolase (R01519)
   H2O, water + D-Glucono-1,5-lactone => D-Gluconic acid  (chloroplast)
   Note: Evidence and GPR from Uniprot or BRENDA

2. Phosphoglucomutase (PGM_h), EC 5.4.2.2
   beta-D-glucose 6-phosphate => Glucose 1-phosphate  (chloroplast)
   Genes: ATTsu_0_5G50800
   KEGG R08639

3. Phosphoglucomutase (reversible) (PGM_h_REV), EC 5.4.2.2
   Glucose 1-phosphate => beta-D-glucose 6-phosphate  (chloroplast)
   Genes: ATTsu_0_5G50800
   KEGG R08639

4. alpha-D-glucose 1,6-phosphomutase (R08639), EC 5.4.2.2
   2 H+, proton + Glucose 1-phosphate => D-Glucose 6-phosphate  (chloroplast)
   Genes: ATTsu_0_5G50800

5. alpha-D-glucose 1,6-phosphomutase (reversible) (R08639_REV), EC 5.4.2.2
   D-Glucose 6-phosphate => 2 H+, proton + Glucose 1-phosphate  (chloroplast)
   Genes: ATTsu_0_5G50800